1496.5993.PATRIC.KEGGprot.bhi (csbl/cdifficile_diet_interactions): Nicotinate and nicotinamide metabolism
Organism: an organism or community that the file does not name
16 reactions and 18 genes.
The model file names no subsystems; reactions are grouped by the subsystem or pathway that their identifiers have in BiGG, VMH, KEGG or MetaCyc, so a group may be only a fragment of its pathway.
Gene identifiers with a prefix, such as cdf:CD630_10490, appear to be sequence matches in KEGG and can belong to other species.

reaction | equation | compartment | EC | gene rule | PMID
rxn38696_c: Rxnbwi-19.X | ATP + NAD <=> NADP + ADP + H+ | cytosol | 2.7.1.23 | cdf:CD630_10490 | -
rxn32216_c: Nad(+) Synthetase | Deamido-NAD + ATP + NH3 => NAD + PPi + AMP + 2 H+ | cytosol | 6.3.1.5, 6.3.5.1 | cdf:CD630_07940 | -
rxn20003_c: L-Aspartate Oxidase | O2 + L-Aspartate => H2O2 + Iminoaspartate | cytosol | 1.4.3.16 | cdf:CD630_23710 | -
rxn20661_c: Quinolinate Synthase | Glycerone-phosphate + Iminoaspartate => Quinolinate + 2 H2O + Phosphate + H+ | cytosol | 2.5.1.72 | cdf:CD630_23720 | -
rxn02523_c: Maleamate Amidohydrolase | Maleate + NH3 <=> Maleamate + H2O | cytosol | 3.5.1.107 | hdf:AArcSl_1053 | -
rxn01647_c: Nicotinate D-ribonucleoside:orthophosphate ribosyltransferase | Nicotinate D-ribonucleoside + Phosphate <=> Niacin + H+ + Ribose 1-phosphate | cytosol | 2.4.2.1 | ols:Olsu_1422 or cdc:CD196_1084 | -
rxn31946_c: Nicotinate Phosphoribosyltransferase | Nicotinate ribonucleotide + PPi <=> PRPP + Niacin | cytosol | 2.4.2.11 | cdf:CD630_35430 or aaxa:NCTC10138_01451 | -
rxn01261_c: nicotinate:NADP+ 6-oxidoreductase (hydroxylating) | H2O + NADP + Niacin <=> 6-Hydroxynicotinate + NADPH + H+ | cytosol | 1.17.1.5 | dor:Desor_1381 | -
rxn38280_c: Nicotinamidase | H2O + Nicotinamide <=> NH3 + Niacin | cytosol | 3.5.1.19, 3.5.1.4 | fia:NA23_04480 | -
rxn01646_c: N-Ribosylnicotinamide:orthophosphate ribosyltransferase | N-Ribosylnicotinamide + Phosphate <=> Nicotinamide + H+ + Ribose 1-phosphate | cytosol | 2.4.2.1 | ols:Olsu_1422 or cdc:CD196_1084 | -
rxn01669_c: Nicotinamide-D-ribonucleotide amidohydrolase | Nicotinamide ribonucleotide + H2O <=> NH3 + Nicotinate ribonucleotide | cytosol | 3.5.1.42 | cdf:CD630_14090 | -
rxn02400_c: Nicotinate D-ribonucleotide phosphohydrolase | H2O + Nicotinate ribonucleotide => Phosphate + Nicotinate D-ribonucleoside | cytosol | 3.1.3.5 | tco:Theco_1499 or cdf:CD630_25370 or csh:Closa_3590 or caqu:CAQU_08040 | -
rxn30860_c: Nicotinamide ribonucleotide phosphohydrolase | H2O + Nicotinamide ribonucleotide <=> Phosphate + N-Ribosylnicotinamide | cytosol | 3.1.3.5 | tco:Theco_1499 or cdf:CD630_25370 or csh:Closa_3590 or caqu:CAQU_08040 | -
rxn01671_c: ATP:N-ribosylnicotinamide 5'-phosphotransferase | ATP + N-Ribosylnicotinamide <=> ADP + H+ + Nicotinamide ribonucleotide | cytosol | 2.7.1.22 | smf:Smon_0517 | -
rxn00105_c: ATP:nicotinamide-nucleotide adenylyltransferase | ATP + Nicotinamide ribonucleotide <=> NAD + PPi | cytosol | 2.7.7.1, 2.7.7.18 | - | -
rxn15165_c: N-ribosylnicotinamide ribohydrolase | H2O + N-Ribosylnicotinamide => beta-D-Ribofuranose + H+ + Nicotinamide | cytosol | 3.2.2.-, 3.2.2.1 | cdf:CD630_16820 | -

Genes: cdf:CD630_23720, ols:Olsu_1422, cdc:CD196_1084, cdf:CD630_35430, aaxa:NCTC10138_01451, cdf:CD630_10490, cdf:CD630_07940, cdf:CD630_23710, dor:Desor_1381, cdf:CD630_14090, tco:Theco_1499, cdf:CD630_25370, csh:Closa_3590, caqu:CAQU_08040, fia:NA23_04480, smf:Smon_0517, hdf:AArcSl_1053, cdf:CD630_16820